A KEGG organism pathway
Organism: Klebsiella aerogenes EA1509E (Prokaryotes > Bacteria > Enterobacteria > Klebsiella)
Projected from a reference pathway through KEGG orthologs, so not all of it need apply to this organism.

[Reactions]
  L-Tyrosine <=> 3-(4-Hydroxyphenyl)pyruvate. L-Tyrosine + 2-Oxoglutarate <=> 3-(4-Hydroxyphenyl)pyruvate + L-Glutamate (R00734, EC 2.6.1.1, 2.6.1.57, 2.6.1.9). Catalysed by aspartate aminotransferase: CCG30913; histidinol-phosphate aminotransferase: CCG29199; aromatic-amino-acid transaminase: CCG32299.
  Prephenate => 3-(4-Hydroxyphenyl)pyruvate. Prephenate + NAD+ <=> 3-(4-Hydroxyphenyl)pyruvate + CO2 + NADH + H+ (R01728, EC 1.3.1.12). Catalysed by chorismate mutase / prephenate dehydrogenase: CCG33908.

The pathway described above: Novobiocin biosynthesis - Klebsiella aerogenes EA1509E
KEGG pathway ear00401
Class: Metabolism > Biosynthesis of other secondary metabolites
